One subsystem of CS_bin_14_pep (JianfengLiu1/Biohydrogen_GEMs_iMeta), a genome-scale metabolic model of an organism or community that the file does not name: 4 reactions and 2 genes.
The model file names no subsystems; reactions are grouped by the subsystem or pathway that their identifiers have in BiGG, VMH, KEGG or MetaCyc, so a group may be only a fragment of its pathway.

reaction | equation | compartment | EC | gene rule | PMID
Dihydroneopterin aldolase | Dihydroneopterin -> 2 Amino 4 hydroxy 6 hydroxymethyl 7 8 dihydropteridine + Glycolaldehyde | cytosol | - | CS_bin_14_GM001508 | -
Dihydropteroate synthase | 2 Amino 4 hydroxy 6 hydroxymethyl 7 8 dihydropteridine + 4-Aminobenzoate -> Dihydropteroate + H2O | cytosol | - | CS_bin_14_GM001509 | -
5,6,7,8-Tetrahydrofolate:NADP+ oxidoreductase | Folate + 2 H+ + 2 Nicotinamide adenine dinucleotide phosphate - reduced -> 2 Nicotinamide adenine dinucleotide phosphate + 5,6,7,8-Tetrahydrofolate | cytosol | 1.5.1.3 | - | -
PABB | Chorismate + Ammonium -> 4-amino-4-deoxychorismate + H2O | cytosol | 2.6.1.85 | - | -

Genes: CS_bin_14_GM001508, CS_bin_14_GM001509

Subsystem: Folate biosynthesis